One subsystem of AOryzifermentans (Anna-cell/mimeco), a genome-scale metabolic model of an organism or community that the file does not name: 25 reactions and 11 genes.

1. pyruvate:thiamin diphosphate acetaldehydetransferase (decarboxylating), EC 4.1.1.1
   H+ + Pyruvate + TPP => CO2 + 2-Hydroxyethyl-ThPP  (cytosol)
   Genes: ((WP_006117449.1 or WP_089178565.1) and (WP_035354178.1 or WP_063354007.1) and WP_089178949.1) or WP_006115789.1

2. rxn00544, EC 4.1.1.1
   TPP + Acetaldehyde <=> 2-Hydroxyethyl-ThPP  (cytosol)
   Genes: WP_006115789.1

3. pyruvate carboxy-lyase (acetaldehyde-forming), EC 4.1.1.1
   H+ + Pyruvate => CO2 + Acetaldehyde  (cytosol)
   Genes: WP_006115789.1

4. Ethanol:NAD+ oxidoreductase, EC 1.1.1.1
   NAD + Ethanol <=> H+ + NADH + Acetaldehyde  (cytosol)
   Genes: WP_063353251.1 or WP_063354032.1 or WP_089179076.1

5. (2R,3S)-3-methylmalate:NAD+ oxidoreductase, EC 1.1.1.85
   NAD + D-erythro-3-Methylmalate => CO2 + NADH + 2-Oxobutyrate  (cytosol)
   Genes: WP_006116499.1

6. Glycerol:NAD+ oxidoreductase, EC 1.1.1.1
   NAD + Glycerol <=> H+ + NADH + D-Glyceraldehyde  (cytosol)
   Genes: WP_063353251.1 or WP_063354032.1 or WP_089178726.1 or WP_089179076.1

7. Retinol:NAD+ oxidoreductase, EC 1.1.1.1
   NAD + Retinol <=> H+ + NADH + Retinal  (cytosol)
   Genes: WP_063353251.1 or WP_063354032.1 or WP_089179076.1

8. Propane-1,3-diol:NAD+ 1-oxidoreductase, EC 1.1.1.1
   H+ + NADH + Propanal <=> NAD + Optal  (cytosol)
   Genes: WP_063353251.1 or WP_063354032.1 or WP_089179076.1

9. Phenylethylalcohol:NAD+ oxidoreductase, EC 1.1.1.1
   NAD + 2-phenylethanol <=> H+ + NADH + alpha-Tolualdehyde  (cytosol)
   Genes: WP_063353251.1 or WP_063354032.1

10. (3S)-3-Methyl-2-oxopentanoate carboxy-lyase, EC 4.1.1.72
   H+ + 3MOP => CO2 + 2-Methylbutanal  (cytosol)
   Genes: WP_006115789.1

11. 4-Hydroxyphenylethanol:NAD+ oxidoreductase, EC 1.1.1.1
   NAD + Tyrosol <=> H+ + NADH + 4-Hydroxyphenylacetaldehyde  (cytosol)
   Genes: WP_063353251.1 or WP_063354032.1

12. 3-Isopropylmalate:NAD+ oxidoreductase, EC 1.1.1.85
   NAD + 3-Isopropylmalate <=> H+ + NADH + 2-isopropyl-3-oxosuccinate  (cytosol)
   Genes: WP_006116499.1

13. rxn03282, EC 1.1.1.1
   NAD + 5beta-Cholestane-3alpha,7alpha,26-triol <=> H+ + NADH + 3alpha,7alpha-Dihydroxy-5beta-cholestan-26-al  (cytosol)
   Genes: WP_063353251.1 or WP_063354032.1 or WP_089179076.1

14. 3,4-Dihydroxyphenylethyleneglycol:NAD+ oxidoreductase, EC 1.1.1.1
   NAD + 3,4-Dihydroxyphenylethyleneglycol <=> H+ + NADH + 3,4-Dihydroxymandelaldehyde  (cytosol)
   Genes: WP_063353251.1 or WP_063354032.1 or WP_089179076.1

15. 3-Methylbutanol:NAD(P) oxidoreductase, EC 1.1.1.1
   NAD + Isoamyl alcohol <=> H+ + NADH + 3-Methylbutanal  (cytosol)
   Genes: WP_063353251.1 or WP_063354032.1 or WP_089179076.1

16. 1-hydroxymethylnaphthalene:NAD+ oxidoreductase, EC 1.1.1.1
   NAD + 1-Naphthalenemethanol <=> H+ + NADH + 1-Naphthaldehyde  (cytosol)
   Genes: WP_063353251.1 or WP_063354032.1 or WP_089179076.1

17. (2-naphthyl)methanol:NAD+ oxidoreductase, EC 1.1.1.1
   NAD + (2-Naphthyl)methanol <=> H+ + NADH + 2-Naphthaldehyde  (cytosol)
   Genes: WP_063353251.1 or WP_063354032.1 or WP_089179076.1

18. Trichloroethanol:NAD+ oxidoreductase, EC 1.1.1.1
   H+ + NADH + Chloral hydrate => H2O + NAD + Trichloroethanol  (cytosol)
   Genes: WP_063353251.1 or WP_063354032.1 or WP_089179076.1

19. 3-isopropylmalate dehydrogenase, EC 1.1.1.85
   NAD + 3-Isopropylmalate => CO2 + NADH + 4MOP  (cytosol)
   Genes: WP_006116499.1

20. 4-Methyl-2-oxopentanoate decarboxylase, EC 4.1.1.1
   H+ + 4MOP => CO2 + 3-Methylbutanal  (cytosol)
   Genes: WP_006115789.1

21. alcophosphamide:NAD+ oxidoreductase, EC 1.1.1.1
   H+ + NADH + Aldophosphamide <=> NAD + Alcophosphamide  (cytosol)
   Genes: WP_063353251.1 or WP_063354032.1 or WP_089179076.1

22. 2-phenyl-1,3-propanediol monocarbamate:NAD+ oxidoreductase, EC 1.1.1.1
   NAD + 2-Phenyl-1,3-propanediol monocarbamate <=> H+ + NADH + 3-Carbamoyl-2-phenylpropionaldehyde  (cytosol)
   Genes: WP_063353251.1 or WP_063354032.1 or WP_089179076.1

23. 4-hydroxy-5-phenyltetrahydro-1,3-oxazin-2-one:NAD+ oxidoreductase, EC 1.1.1.1
   NAD + 4-Hydroxy-5-phenyltetrahydro-1,3-oxazin-2-one <=> H+ + NADH + 5-Phenyl-1,3-oxazinane-2,4-dione  (cytosol)
   Genes: WP_063353251.1 or WP_063354032.1 or WP_089179076.1

24. trans-3-Chloro-2-propene-1-ol:NAD+ oxidoreductase, EC 1.1.1.1
   NAD + trans-3-Chloro-2-propene-1-ol <=> H+ + NADH + 3-Chloroallyl aldehyde  (cytosol)
   Genes: WP_063353251.1 or WP_063354032.1 or WP_089179076.1

25. cis-3-Chloro-2-propene-1-ol:NAD+ oxidoreductase, EC 1.1.1.1
   NAD + cis-3-Chloro-2-propene-1-ol <=> H+ + NADH + cis-3-Chloroallyl aldehyde  (cytosol)
   Genes: WP_063353251.1 or WP_063354032.1 or WP_089179076.1

Genes: WP_006117449.1, WP_089178565.1, WP_035354178.1, WP_063354007.1, WP_089178949.1, WP_006115789.1, WP_063353251.1, WP_063354032.1, WP_089179076.1, WP_006116499.1, WP_089178726.1

Subsystem: butanol and isobutanol biosynthesis (engineered)